One subsystem of lane122s000540_bin.2.p (franciscozorrilla/soil_auxo), a genome-scale metabolic model of an organism or community that the file does not name: 14 reactions and 11 genes.
The model file names no subsystems; reactions are grouped by the subsystem or pathway that their identifiers have in BiGG, VMH, KEGG or MetaCyc, so a group may be only a fragment of its pathway.

1. 3  nucleotidase  3  AMP, EC 3.1.3.6
   3 AMP + H2O <-> Adenosine + Phosphate  (cytosol)
   Genes: NODE_5_length_308367_cov_102_407451_197

2. 3  nucleotidase  3  UMP, EC 3.1.3.6
   3 UMP + H2O <-> Phosphate + Uridine  (cytosol)
   Genes: NODE_5_length_308367_cov_102_407451_197

3. 3  nucleotidase  3  cMP, EC 3.1.3.6
   3 CMP + H2O <-> Cytidine + Phosphate  (cytosol)
   Genes: NODE_5_length_308367_cov_102_407451_197

4. 3  nucleotidase  guanosine 3  phosphate, EC 3.1.3.6
   Guanosine 3 phosphate + H2O <-> Guanosine + Phosphate  (cytosol)
   Genes: NODE_5_length_308367_cov_102_407451_197

5. Deoxycytidine kinase, EC 2.7.1.145, 2.7.1.213, 2.7.1.74
   ATP + Deoxycytidine -> ADP + DCMP + H+  (cytosol)
   Genes: NODE_8_length_15566_cov_86_557815_10

6. Deoxyinosine kinase
   ATP + Deoxyinosine -> ADP + DIMP C10H12N4O7P + H+  (cytosol)
   Genes: NODE_8_length_15566_cov_86_557815_9

7. NAD kinase  GTP, EC 2.7.1.23
   GTP + NAD+ -> GDP + H+ + NADP+  (cytosol)
   Genes: NODE_1_length_1058893_cov_77_315366_763

8. NAD kinase  dATP, EC 2.7.1.23
   DATP + NAD+ -> DADP + H+ + NADP+  (cytosol)
   Genes: NODE_1_length_1058893_cov_77_315366_763

9. NAD kinase  dGTP, EC 2.7.1.23
   DGTP + NAD+ -> DGDP + H+ + NADP+  (cytosol)
   Genes: NODE_1_length_1058893_cov_77_315366_763

10. NAD kinase  dCTP, EC 2.7.1.23
   DCTP + NAD+ -> DCDP + H+ + NADP+  (cytosol)
   Genes: NODE_1_length_1058893_cov_77_315366_763

11. NAD kinase  dTTP, EC 2.7.1.23
   DTTP + NAD+ -> DTDP + H+ + NADP+  (cytosol)
   Genes: NODE_1_length_1058893_cov_77_315366_763

12. Phosphoribosylformylglycinamidine synthase, EC 6.3.5.3
   ATP + N2-Formyl-N1-(5-phospho-D-ribosyl)glycinamide + L-Glutamine + H2O -> ADP + 2-(Formamido)-N1-(5-phospho-D-ribosyl)acetamidine + L-Glutamate + 2 H+ + Phosphate  (cytosol)
   Genes: NODE_5_length_308367_cov_102_407451_58 and NODE_5_length_308367_cov_102_407451_59 and NODE_5_length_308367_cov_102_407451_60

13. Phosphoribosylaminoimidazole synthetase, EC 6.3.3.1
   ATP + 2-(Formamido)-N1-(5-phospho-D-ribosyl)acetamidine -> ADP + 5-amino-1-(5-phospho-D-ribosyl)imidazole + H+ + Phosphate  (cytosol)
   Genes: NODE_5_length_308367_cov_102_407451_62

14. Uricase, EC 1.7.3.3
   2 H2O + O2 + Urate -> Allantoin + CO2 + Hydrogen peroxide  (cytosol)
   Genes: NODE_3_length_989594_cov_103_351941_832 or NODE_3_length_989594_cov_103_351941_833 or NODE_5_length_308367_cov_102_407451_140

Subsystem: Nucleotides and nucleic acids